Path2Models BMID000000142349: Aminobenzoate degradation
Organism: Eubacterium siraeum 70/3
1 reaction and 1 gene.
The model assigns no subsystems; reactions are grouped by the KEGG pathway of their KEGG reaction, so a group may be only a fragment of its pathway. Arrows are two-way because the pipeline did not curate directions.

1. Benzoyl phosphate phosphohydrolase (MNXR59251_i), EC 3.6.1.7
   H2O + Benzoyl phosphate ⇌ 2 H(+) + benzoate + phosphate  (intracellular)
   Genes: EUS_18550